One subsystem of blankName (saracardoso/Metabolic_Models), a genome-scale metabolic model of Homo sapiens: 572 reactions and 55 genes (part 2 of 4).

- simvastatin lactone form [cytosol] <=> simvastatin lactone form [endoplasmic reticulum]. SMVitr, no gene assigned.
- H+ + NADPH + O2 + simvastatin lactone form => NADP+ + 3',5'-dihydrodiol-simvastatin-lactone form in the endoplasmic reticulum. formation of 3,5-dihydrodoil simvastatin (EC 1.14.13.-, 1.14.14.1), encoded by CYP2D6 or CYP3A5 or CYP2C8 or CYP3A4. PMID 9321523.
- 3',5'-dihydrodiol-simvastatin-lactone form [endoplasmic reticulum] <=> 3',5'-dihydrodiol-simvastatin-lactone form [cytosol]. 35DSMVitr, no gene assigned.
- ATP [cytosol] + H2O [cytosol] + 3',5'-dihydrodiol-simvastatin-lactone form [cytosol] => ADP [cytosol] + H+ [cytosol] + Pi [cytosol] + 3',5'-dihydrodiol-simvastatin-lactone form [extracellular]. efflux of 3,5-dihydrodiol-simvastatin-lactone form into bile, no gene assigned.
- H+ + NADPH + O2 + simvastatin lactone form => H2O + NADP+ + 6'-beta-hydroxy simvastatin lactone in the endoplasmic reticulum. oxidation of simvastatin to 6-beta-hydroxy simvastatin (EC 1.14.13.-, 1.14.14.1), encoded by CYP2D6 or CYP3A5 or CYP2C8 or CYP3A4. PMID 9321523, 9804052, 1976071, 1971563, 15998357, 9217719, 16388406.
- 6'-beta-hydroxy simvastatin lactone => 3'-hydroxy-simvastatin-lactone form in the endoplasmic reticulum. acid catalyzed rearrangement of 6-beta-hydroxy-simvastatin to 3-hydroxy simvastatin (EC 1.14.13.-, 1.14.14.1), encoded by CYP2D6 or CYP3A5 or CYP2C8 or CYP3A4. PMID 9321523, 9804052, 1976071, 1971563, 15998357, 9217719, 16388406.
- 3'-hydroxy-simvastatin-lactone form [endoplasmic reticulum] <=> 3'-hydroxy-simvastatin-lactone form [cytosol]. 3HSMVitr, no gene assigned.
- H2O + 3'-hydroxy-simvastatin-lactone form => H+ + 3'-hydroxy-simvastatin-acid form in the cytosol. conversion of 3-hydroxy simvastatin lactone to acid form (EC 3.1.1.2), encoded by PON3. PMID 1976071, 9321523.
- ATP [cytosol] + H2O [cytosol] + 3'-hydroxy-simvastatin-acid form [cytosol] => ADP [cytosol] + H+ [cytosol] + Pi [cytosol] + 3'-hydroxy-simvastatin-acid form [extracellular]. efflux of 3-hydroxy-simvastatin-acid form into bile, no gene assigned.
- 6'-beta-hydroxy simvastatin lactone [endoplasmic reticulum] <=> 6'-beta-hydroxy simvastatin lactone [cytosol]. 6HSMVitr, no gene assigned.
- H2O + 6'-beta-hydroxy simvastatin lactone => H+ + 6'-beta-hydroxy simvastatin acid in the cytosol. conversion of 6-beta-hydroxy simvastatin lactone to acid form (EC 3.1.1.2), encoded by PON3. PMID 1976071, 9321523.
- ATP [cytosol] + H2O [cytosol] + 6'-beta-hydroxy simvastatin acid [cytosol] => ADP [cytosol] + H+ [cytosol] + Pi [cytosol] + 6'-beta-hydroxy simvastatin acid [extracellular]. efflux of 6-beta-hydroxy simvastatin acid into bile, no gene assigned.
- H+ + NADPH + O2 + simvastatin lactone form => 2 H2O + NADP+ + 6'-exomethylene-simvastatin-lactone form in the endoplasmic reticulum. oxidation of simvastatin to 6-exomethylene lactone form (EC 1.14.13.-, 1.14.14.1), encoded by CYP2D6 or CYP3A5 or CYP2C8 or CYP3A4. PMID 9321523, 9804052, 1976071, 1971563, 15998357, 9217719, 16388406.
- NADPH + 2 O2 + 6'-exomethylene-simvastatin-lactone form => H2O2 + NADP+ + 6'-beta-carboxy-simvastatin-lactone form in the endoplasmic reticulum. oxidation of 6-exomethylene simvastatin to 6-beta-hydroxy carboxy simvastatin lactone form (EC 1.14.13.-, 1.14.14.1), encoded by CYP2D6 or CYP3A5 or CYP2C8 or CYP3A4. PMID 9321523, 9804052, 1976071, 1971563, 15998357, 9217719, 16388406.
- 6'-beta-carboxy-simvastatin-lactone form [cytosol] <=> 6'-beta-carboxy-simvastatin-lactone form [endoplasmic reticulum]. 6CSMVitr, no gene assigned.
- H+ + H2O + NADPH + O2 + 6'-exomethylene-simvastatin-lactone form => H2O2 + NADP+ + 6'-beta-hydroxy-methyl-simvastatin-lactone form in the endoplasmic reticulum. oxidation of 6-exomethylene simvastatin to 6-beta-hydroxy methyl simvastatin (EC 1.14.13.-, 1.14.14.1), encoded by CYP2D6 or CYP3A5 or CYP2C8 or CYP3A4. PMID 9321523, 9804052, 1976071, 1971563, 15998357, 9217719, 16388406.
- 6'-beta-hydroxy-methyl-simvastatin-lactone form [cytosol] <=> 6'-beta-hydroxy-methyl-simvastatin-lactone form [endoplasmic reticulum]. 6HMSMVitr, no gene assigned.
- simvastatin dihydroxy acid form [cytosol] <=> simvastatin dihydroxy acid form [endoplasmic reticulum]. SMVACIDitr, no gene assigned.
- UDP-glucuronate + simvastatin dihydroxy acid form => UDP + simvastatin-acyl-glucuronide in the endoplasmic reticulum. glucuronidation of the open acid form of simvastatin (EC 2.4.1.17), encoded by UGT1A1 or UGT1A3. PMID 11950779.
- H2O + simvastatin-acyl-glucuronide => glucuronate + H+ + simvastatin dihydroxy acid form in the endoplasmic reticulum. beta-glucuronidation of simvastatin-acyl-glucuronide to simvastatin dihydroxy acid form (EC 3.2.1.31), encoded by GUSB. PMID 11950779.
- simvastatin-acyl-glucuronide => glucuronate + simvastatin lactone form in the endoplasmic reticulum. spontaneous conversion of glucuronide to lactone form of simvastatin, no gene assigned. PMID 11950779.
- ATP [cytosol] + H2O [cytosol] + rosuvastatin [cytosol] => ADP [cytosol] + H+ [cytosol] + Pi [cytosol] + rosuvastatin [extracellular]. efflux of rosuvastatin by BCRP from the enterocytes into lumen, encoded by ABCG2.
- rosuvastatin [cytosol] <=> rosuvastatin [extracellular]. exit of rosuvastatin into hepatic vein, no gene assigned. PMID 11256847, 14693307.
- rosuvastatin [cytosol] <=> rosuvastatin [endoplasmic reticulum]. RSVitr, no gene assigned.
- H+ + NADPH + O2 + 2 SAH + rosuvastatin => H2O2 + NADP+ + 2 SAM + N-desmethyl-rosuvastatin in the endoplasmic reticulum. demethylation of rosuvastatin in hepatocytes (EC 1.14.13.-), encoded by CYP2C9 or CYP2C19. PMID 14693307, 11256847, 22108655.
- N-desmethyl-rosuvastatin [cytosol] <=> N-desmethyl-rosuvastatin [endoplasmic reticulum]. NDERSVitr, no gene assigned.
- 2 UDP-glucuronate + rosuvastatin => 2 UDP + rosuvastatin-glucuronide in the endoplasmic reticulum. glucuronidation of rosuvastatin in hepatocytes, no gene assigned. PMID 14693307, 11256847, 22108655.
- rosuvastatin-glucuronide => 2 glucuronate + rosuvastatin-5S-lactone in the endoplasmic reticulum. spontaneous conversion to rosuvastatin-5S-lactone in hepatocytes, no gene assigned. PMID 14693307, 11256847, 22108655, 11950779, 15801541.
- rosuvastatin-5S-lactone [cytosol] <=> rosuvastatin-5S-lactone [endoplasmic reticulum]. RSVLACitr, no gene assigned.
- 2 H2O + rosuvastatin-glucuronide => 2 glucuronate + 2 H+ + rosuvastatin in the endoplasmic reticulum. beta-glucuronidase of rosuvastatin-glucuronide in hepatocytes, no gene assigned. PMID 14693307, 11256847, 22108655, 11950779, 15801541.
- pravastatin => 3-alpha-iso-pravastatin in the cytosol. isomerization of pravastatin to 3-alpha-iso-pravastatin in hepatocytes, no gene assigned. PMID 9929499, 1680649, 11192473, 9804052.
- ATP [cytosol] + H2O [cytosol] + 3-alpha-iso-pravastatin [cytosol] => ADP [cytosol] + H+ [cytosol] + Pi [cytosol] + 3-alpha-iso-pravastatin [extracellular]. efflux of 3-alpha-iso-pravastatin into bile, encoded by ABCC2 or ABCB11 or ABCG2. PMID 16714062, 17177112.
- 3-alpha-iso-pravastatin [cytosol] <=> 3-alpha-iso-pravastatin [extracellular]. 3-alpha-iso-pravastatin exit into portal blood, no gene assigned. PMID 11192473.
- 3-alpha-iso-pravastatin [endoplasmic reticulum] <=> 3-alpha-iso-pravastatin [cytosol]. 3ISPVSitr, no gene assigned.
- pravastatin => 6-epipravastatin in the cytosol. isomerization of pravastatin to 6-epi-pravastatin in hepatocytes, no gene assigned. PMID 9929499, 1680649, 11192473, 9804052.
- ATP [cytosol] + H2O [cytosol] + 6-epipravastatin [cytosol] => ADP [cytosol] + H+ [cytosol] + Pi [cytosol] + 6-epipravastatin [extracellular]. efflux of 6-epipravastatin into bile, encoded by ABCC2 or ABCB11 or ABCG2. PMID 16714062, 17177112.
- 6-epipravastatin [cytosol] <=> 6-epipravastatin [extracellular]. 6-epi-pravastatin exit into portal blood, no gene assigned. PMID 11192473.
- ATP [cytosol] + H2O [cytosol] + pravastatin [cytosol] => ADP [cytosol] + H+ [cytosol] + Pi [cytosol] + pravastatin [extracellular]. pravastatin efflux into lumen for excretion into feces, encoded by ABCC2 or ABCG2. PMID 17177112.
- H+ [extracellular] + pravastatin [extracellular] <=> H+ [cytosol] + pravastatin [cytosol]. uptake of pravastatin by enterocytes via proton coupled mechanism, no gene assigned. PMID 11192473, 1680649, 11192473.
- pravastatin [cytosol] <=> pravastatin [extracellular]. pravastatin exit into portal blood, no gene assigned. PMID 11192473.
- pravastatin [cytosol] <=> pravastatin [endoplasmic reticulum]. PVSitr, no gene assigned.
- H+ + 2 NADPH + 2 O2 + pravastatin => 2 H2O + 2 NADP+ + 3'-alpha,5'beta-dihydroxy-pravastatin / 3'-alpha5'beta6'beta-trihydroxy pravastatin in the endoplasmic reticulum. conversion of pravastatin to 3-alpha-5-beta-dihydroxy pravastatin in entercoytes (EC 1.14.13.-), encoded by CYP3A4. PMID 9929499, 1680649, 9804052, 11192473.
- 3'-alpha,5'beta-dihydroxy-pravastatin / 3'-alpha5'beta6'beta-trihydroxy pravastatin [endoplasmic reticulum] <=> 3'-alpha,5'beta-dihydroxy-pravastatin / 3'-alpha5'beta6'beta-trihydroxy pravastatin [cytosol]. 35DHPVSitr, no gene assigned.
- 3'-alpha,5'beta-dihydroxy-pravastatin / 3'-alpha5'beta6'beta-trihydroxy pravastatin [cytosol] <=> 3'-alpha,5'beta-dihydroxy-pravastatin / 3'-alpha5'beta6'beta-trihydroxy pravastatin [extracellular]. 3-alpha-5-beta-dihydroxy pravastatin exit into portal blood, no gene assigned. PMID 11192473.
- H+ + NADPH + O2 + pravastatin => H2O + NADP+ + 3'-S-hydroxy-pravastatin in the endoplasmic reticulum. oxidation of pravastatin to 3-hydroxy pravastatin in hepatocytes (EC 1.14.13.-, 1.14.13.30), encoded by CYP3A4 or CYP4F2 or CYP4F3. PMID 9929499, 1680649, 9804052, 11192473.
- 3'-S-hydroxy-pravastatin [endoplasmic reticulum] <=> 3'-S-hydroxy-pravastatin [cytosol]. 3HPVSitr, no gene assigned.
- ATP [cytosol] + H2O [cytosol] + 3'-S-hydroxy-pravastatin [cytosol] => ADP [cytosol] + H+ [cytosol] + Pi [cytosol] + 3'-S-hydroxy-pravastatin [extracellular]. efflux of 3-S-hydroxy-pravastatin into bile, encoded by ABCC2 or ABCB11 or ABCG2. PMID 16714062, 17177112.
- 3'-S-hydroxy-pravastatin [cytosol] <=> 3'-S-hydroxy-pravastatin [extracellular]. 3-hydroxy pravastatin exit into portal blood, no gene assigned. PMID 11192473.
- ATP + CoA + 3'-S-hydroxy-pravastatin => AMP + PPi + 3'-S-hydroxy-pravastatin-CoA in the cytosol. 3HPVSCOAhc, no gene assigned.
- 3'-S-hydroxy-pravastatin-CoA [mitochondria] <=> 3'-S-hydroxy-pravastatin-CoA [cytosol]. 3HPVSCOAitm, no gene assigned.
- 3'-S-hydroxy-pravastatin-CoA [cytosol] <=> 3'-S-hydroxy-pravastatin-CoA [peroxisome]. 3HPVSCOAitx, no gene assigned.
- 2 CoA + 2 H2O + 2 NAD+ + O2 + 3'-S-hydroxy-pravastatin-CoA => 2 acetyl-CoA + 2 H+ + 2 H2O2 + 2 NADH + 3'-S-hydroxy-pravastatin-tetranor-CoA in the peroxisome. beta oxidation of 3-S-hydroxy-pravastatin-CoA to tetranor-CoA in hepatocytes, peroxisomes (EC 1.3.3.6, 4.2.1.17, 1.1.1.35, 2.3.1.16), encoded by ACAA1 or EHHADH or HSD17B4 or ACOX1. PMID 1680649.
- 6 H+ + NADPH + 5 SAH + pravastatin => 2 H2O + NADP+ + 5 SAM + desacyl dehydro-pravastatin in the endoplasmic reticulum. oxidation of pravastatin to desacyl pravastatin in hepatocytes (EC 1.14.13.-), encoded by CYP3A4. PMID 9929499, 1680649, 9804052, 11192474.
- desacyl dehydro-pravastatin [endoplasmic reticulum] <=> desacyl dehydro-pravastatin [cytosol]. DSPVSitr, no gene assigned.
- ATP [cytosol] + H2O [cytosol] + desacyl dehydro-pravastatin [cytosol] => ADP [cytosol] + H+ [cytosol] + Pi [cytosol] + desacyl dehydro-pravastatin [extracellular]. efflux of desacyl dehydro-pravastatin into bile, encoded by ABCC2 or ABCB11 or ABCG2. PMID 16714062, 17177112.
- desacyl dehydro-pravastatin [cytosol] <=> desacyl dehydro-pravastatin [extracellular]. exit of desacyl dehydro-pravastatin into hepatic vein, no gene assigned. PMID 1680649, 11192473, 9804052, 16714062, 18563955.
- UDP-glucuronate + pravastatin => H+ + UDP + pravastatin glucuronide in the endoplasmic reticulum. glucuronidation of pravastatin in hepatocytes, no gene assigned. PMID 1680649, 11950779.
- pravastatin glucuronide [endoplasmic reticulum] <=> pravastatin glucuronide [cytosol]. PVSGLUCitr, no gene assigned.
- ATP [cytosol] + H2O [cytosol] + pravastatin glucuronide [cytosol] => ADP [cytosol] + H+ [cytosol] + Pi [cytosol] + pravastatin glucuronide [extracellular]. efflux of pravastatin glucuronide into bile, encoded by ABCC2 or ABCB11 or ABCG2. PMID 16714062, 17177112.
- pravastatin glucuronide [cytosol] <=> pravastatin glucuronide [extracellular]. exit of pravastatin glucuronide into hepatic vein, no gene assigned. PMID 1680649, 11192473, 9804052, 16714062, 18563955.
- 2 H+ + 2 NADPH + 2 O2 + pravastatin => H2O2 + 2 NADP+ + triol metabolite of pravastatin in the endoplasmic reticulum. formation of triol metabolite of pravastatin in hepatocytes (EC 1.14.13.-), encoded by CYP3A4. PMID 9929499, 1680649, 9804052, 11192474.
- H+ + NADPH + O2 + triol metabolite of pravastatin => 2 H2O + NADP+ + 3-keto-5,6,-dihydroxy-pravastatin in the endoplasmic reticulum. oxidation of triol metabolite to 3-keto-5,6,-dihydroxy-pravastatin in hepatocytes (EC 1.14.13.-), encoded by CYP3A4. PMID 9929499, 1680649, 9804052, 11192474.
- 3-keto-5,6,-dihydroxy-pravastatin [endoplasmic reticulum] <=> 3-keto-5,6,-dihydroxy-pravastatin [cytosol]. 56DHPVSitr, no gene assigned.
- ATP [cytosol] + H2O [cytosol] + 3-keto-5,6,-dihydroxy-pravastatin [cytosol] => ADP [cytosol] + H+ [cytosol] + Pi [cytosol] + 3-keto-5,6,-dihydroxy-pravastatin [extracellular]. efflux of 3-keto-5,6,-dihydroxy-pravastatin into bile, encoded by ABCC2 or ABCB11 or ABCG2. PMID 16714062, 17177112.
- 3-keto-5,6,-dihydroxy-pravastatin [cytosol] <=> 3-keto-5,6,-dihydroxy-pravastatin [extracellular]. exit of 3-keto-5,6,-dihydroxy-pravastatin into hepatic vein, no gene assigned. PMID 1680649, 11192473, 9804052, 16714062, 18563955.
- triol metabolite of pravastatin [endoplasmic reticulum] <=> triol metabolite of pravastatin [cytosol]. TRIPVSitr, no gene assigned.
- ATP [cytosol] + H2O [cytosol] + triol metabolite of pravastatin [cytosol] => ADP [cytosol] + H+ [cytosol] + Pi [cytosol] + triol metabolite of pravastatin [extracellular]. efflux of triol metabolite of pravastatin into bile, encoded by ABCC2 or ABCB11 or ABCG2. PMID 16714062, 17177112.
- triol metabolite of pravastatin [cytosol] <=> triol metabolite of pravastatin [extracellular]. exit of triol metabolite of pravastatin into hepatic vein, no gene assigned. PMID 1680649, 11192473, 9804052, 16714062, 18563955.
- ATP [cytosol] + H2O [cytosol] + pitavastatin [cytosol] => ADP [cytosol] + H+ [cytosol] + Pi [cytosol] + pitavastatin [extracellular]. efflux of pitavastatin by BCRP from the enterocytes into lumen, encoded by ABCG2.
- pitavastatin [cytosol] <=> pitavastatin [extracellular]. efflux of pitavastatin from enterocytes into portal blood, no gene assigned. PMID 17721009, 17657716, 17086094.
- pitavastatin [cytosol] <=> pitavastatin [endoplasmic reticulum]. PTVSTitr, no gene assigned.
- 2 UDP-glucuronate + pitavastatin => 2 UDP + pitavastatin-glucuronide in the endoplasmic reticulum. glucuronidation of pitavastatin in hepatocytes (EC 2.4.1.17), encoded by UGT1A6 or UGT2B7 or UGT1A1 or UGT1A3 or UGT1A4. PMID 12519692, 15801541, 11950779.
- pitavastatin-glucuronide => 2 glucuronate + pitavastatin-lactone in the endoplasmic reticulum. spontaneous conversion of glucuronide to lactone form of pitavastatin in hepatocytes, no gene assigned. PMID 12519692, 15801541, 11950779.
- 2 H2O + pitavastatin-lactone => 2 H+ + pitavastatin in the endoplasmic reticulum. hydrolysis of latone to free acid form of pitavastatin in hepatocytes (EC 3.1.1.2), encoded by PON3. PMID 12519692, 15801541, 11950779.
- H+ + NADPH + 2 O2 + pitavastatin => H2O2 + NADP+ + pitavastatin-M13 in the endoplasmic reticulum. oxidation of pitavastatin to pitavastatin-M13 in hepatocytes (EC 1.14.13.-, 1.14.14.1), encoded by CYP2C9 or CYP2C8. PMID 12519692, 10077432.
- pitavastatin-M13 [endoplasmic reticulum] <=> pitavastatin-M13 [cytosol]. PTVSTM13itr, no gene assigned.
- pitavastatin-M13 [cytosol] <=> pitavastatin-M13 [extracellular]. PTVSTM13te, no gene assigned.
- O2 + pitavastatin => 2 H2O + pitavastatin-M3 in the endoplasmic reticulum. oxidation of pitavastatin to pitavastatin-M3 in hepatocytes (EC 1.14.13.-), encoded by CYP3A4. PMID 12519692, 10077432.
- pitavastatin-M3 [cytosol] <=> pitavastatin-M3 [endoplasmic reticulum]. PTVSTM3itr, no gene assigned.
- pitavastatin-lactone [endoplasmic reticulum] <=> pitavastatin-lactone [cytosol]. PTVSTLACitr, no gene assigned.
- pitavastatin-lactone [cytosol] <=> pitavastatin-lactone [extracellular]. exit of pravastatin-lactone into hepatic vein, no gene assigned. PMID 12519692, 22356292.
- ATP [cytosol] + H2O [cytosol] + fluvastatin [cytosol] => ADP [cytosol] + H+ [cytosol] + Pi [cytosol] + fluvastatin [extracellular]. efflux of fluvastatin into bile for excretion into faeces, no gene assigned.
- fluvastatin [cytosol] <=> fluvastatin [extracellular]. efflux of fluvastatin from enterocytes into portal blood, no gene assigned. PMID 11368292.
- fluvastatin => threo-isomer of fluvastain in the cytosol. threo isomer formation of fluvastatin, no gene assigned. PMID 8104114.
- threo-isomer of fluvastain [cytosol] <=> threo-isomer of fluvastain [extracellular]. exit of threo-isomer of fluvastain into hepatic vein for excretion in urine, no gene assigned. PMID 8104114, 11368292.
- fluvastatin [cytosol] <=> fluvastatin [peroxisome]. FVSitx, no gene assigned.
- CoA + H2O + NAD+ + fluvastatin => acetyl-CoA + H+ + H2O2 + NADH + deoxy-fluvastatin-dinor in the peroxisome. formation of deoxy-fluvastatin-dinor (EC 1.3.3.6, 4.2.1.17, 1.1.1.35, 2.3.1.16), encoded by ACAA1 or EHHADH or HSD17B4 or ACOX1. PMID 9804052, 8104114.
- deoxy-fluvastatin-dinor [cytosol] <=> deoxy-fluvastatin-dinor [peroxisome]. DEOXFVSitx, no gene assigned.
- ATP + CoA + fluvastatin => AMP + PPi + fluvastatin-CoA form in the cytosol. FVSCOAhc, no gene assigned.
- fluvastatin-CoA form [cytosol] <=> fluvastatin-CoA form [peroxisome]. FVSCOAitx, no gene assigned.
- 4 CoA + 2 H2O + 4 NAD+ + NADPH + 2 O2 + fluvastatin-CoA form => 4 acetyl-CoA + 3 H+ + 2 H2O2 + 4 NADH + NADP+ + des-isoproylpropionic-acid-fluvastatin-CoA in the peroxisome. beta oxidation (4 cycles) & CYP oxidation of fluvastatin-CoA to des-isoproylpropionic-acid-fluvastatin-CoA in hepatocytes (EC 1.3.3.6, 4.2.1.17, 1.1.1.35, 2.3.1.16, 1.14.13.-), encoded by ACAA1 or EHHADH or HSD17B4 or CYP2C9 or ACOX1. PMID 9804052, 8104114.
- des-isoproylpropionic-acid-fluvastatin-CoA [peroxisome] <=> des-isoproylpropionic-acid-fluvastatin-CoA [cytosol]. PROFVSCOAitx, no gene assigned.
- H2O + 2 SAM + des-isoproylpropionic-acid-fluvastatin-CoA => CoA + 2 H+ + 2 SAH + des-isoproylpropionic-acid-fluvastatin in the cytosol. thioesterase/ hydrolase for release of des-isoproylpropionic-acid-fluvastatin in hepatocytes, no gene assigned. PMID 9804052, 8104114.
- des-isoproylpropionic-acid-fluvastatin [cytosol] <=> des-isoproylpropionic-acid-fluvastatin [extracellular]. exit of des-isoproylpropionic-acid-fluvastatin into hepatic vein, no gene assigned. PMID 8104114, 11368292.
- fluvastatin [cytosol] <=> fluvastatin [endoplasmic reticulum]. FVSitr, no gene assigned.
- H+ + NADPH + O2 + fluvastatin => H2O + NADP+ + 5-hydroxy-fluvastatin in the endoplasmic reticulum. oxidation of fluvastatin to 5-hydroxy-fluvastatin in hepatocytes (EC 1.14.13.-, 1.14.14.1), encoded by CYP2D6 or CYP2C9 or CYP2C8 or CYP3A4. PMID 10064574, 11368292, 8104114, 9804052.
- UDP-glucuronate + 5-hydroxy-fluvastatin => H+ + UDP + 5-hydroxy-fluvastatin-glucuronide in the endoplasmic reticulum. glucuronidation of 5-hydroxy-fluvastatin, no gene assigned. PMID 8104114.
- 5-hydroxy-fluvastatin-glucuronide [cytosol] <=> 5-hydroxy-fluvastatin-glucuronide [endoplasmic reticulum]. 5OHFVSGLUitr, no gene assigned.
- UDP-glucuronate + 5-hydroxy-fluvastatin => H+ + UDP + 6-hydroxy-fluvastatin-glucuronide in the endoplasmic reticulum. glucuronidation of 6-hydroxy-fluvastatin, no gene assigned. PMID 8104114.
- 6-hydroxy-fluvastatin-glucuronide [cytosol] <=> 6-hydroxy-fluvastatin-glucuronide [endoplasmic reticulum]. 6OHFVSGLUitr, no gene assigned.
- 5-hydroxy-fluvastatin [endoplasmic reticulum] <=> 5-hydroxy-fluvastatin [cytosol]. 5OHFVSitr, no gene assigned.
- ATP [cytosol] + H2O [cytosol] + 5-hydroxy-fluvastatin [cytosol] => ADP [cytosol] + H+ [cytosol] + Pi [cytosol] + 5-hydroxy-fluvastatin [extracellular]. efflux of 5-hydroxy-fluvastatin into bile for excretion into faeces, no gene assigned.
- H+ + NADPH + O2 + fluvastatin => H2O + NADP+ + 6-hydroxy-fluvastatin in the endoplasmic reticulum. oxidation of fluvastatin to 6-hydroxy-fluvastatin in hepatocytes (EC 1.14.13.-), encoded by CYP2C9. PMID 10064574, 11368292, 8104114, 9804052.
- 6-hydroxy-fluvastatin [cytosol] <=> 6-hydroxy-fluvastatin [endoplasmic reticulum]. 6OHFVSitr, no gene assigned.
- 4 H+ + NADPH + O2 + 3 SAH + fluvastatin => H2O2 + NADP+ + 3 SAM + N-desisopropyl-fluvastatin in the endoplasmic reticulum. oxidation of fluvastatin to N-desisopropyl-fluvastatin in hepatocytes (EC 1.14.13.-), encoded by CYP2C9. PMID 10064574, 11368292, 8104114, 9804052.
- N-desisopropyl-fluvastatin [cytosol] <=> N-desisopropyl-fluvastatin [endoplasmic reticulum]. DESFVSitr, no gene assigned.
- UDP-glucuronate + fluvastatin => H+ + UDP + fluvstatin-glucuronide in the endoplasmic reticulum. glucuronidation of fluvastatin, no gene assigned. PMID 15801541, 11950779, 8104114.
- fluvstatin-glucuronide => glucuronate + trans-lactone-fluvastatin in the endoplasmic reticulum. spontaneous conversion of glucuronide to trans-lactone-fluvastatin in hepatocytes, no gene assigned. PMID 15801541, 11950779, 8104114.
- H2O + trans-lactone-fluvastatin => fluvastatin in the endoplasmic reticulum. hydrolysis of lactone to fluvastatin in hepatocytes, no gene assigned. PMID 15801541, 11950779, 8104114.
- trans-lactone-fluvastatin [endoplasmic reticulum] <=> trans-lactone-fluvastatin [cytosol]. TLACFVSitr, no gene assigned.
- trans-lactone-fluvastatin [cytosol] <=> trans-lactone-fluvastatin [extracellular]. exit of trans-lactone-fluvastatin into hepatic vein for excretion in urine, no gene assigned. PMID 8104114, 11368292.
- ATP [cytosol] + H2O [cytosol] + cerivastatin [cytosol] => ADP [cytosol] + H+ [cytosol] + Pi [cytosol] + cerivastatin [extracellular]. efflux of cerivastatin by P-gp or BCRP from the enterocytes into lumen (EC 3.6.3.44), encoded by ABCB1 or ABCG2. PMID 20103563.
- ATP [cytosol] + H2O [cytosol] + cerivastatin [extracellular] => ADP [cytosol] + H+ [cytosol] + Pi [cytosol] + cerivastatin [cytosol]. cerivastatin uptake by hepatocytes by active transport, no gene assigned. PMID 10976657.
- cerivastatin [extracellular] <=> cerivastatin [cytosol]. cerivastatin uptake by enterocytes, no gene assigned. PMID 10976657.
- cerivastatin [cytosol] <=> cerivastatin [endoplasmic reticulum]. CRVSitr, no gene assigned.
- 2 H+ + NADPH + O2 + SAH + cerivastatin => H2O2 + NADP+ + SAM + cerivastatin-M1 in the endoplasmic reticulum. demethylation of cerivastatin to M1 in hepatocytes (EC 1.14.14.1, 1.14.13.-), encoded by CYP2C8 or CYP3A4. PMID 12433802, 9172950, 10976657, 20739906, 9804052, 11129127.
- H+ + NADPH + O2 + cerivastatin-M1 => H2O + NADP+ + cerivastatin-M24 in the endoplasmic reticulum. hydroxylation of cerivastatin-M1 to M24 in hepatocytes (EC 1.14.14.1, 1.14.13.-), encoded by CYP2C8 or CYP3A4. PMID 10976657, 12433802, 9172950, 10976657, 20739906, 9804052, 11129127.
- cerivastatin-M24 [endoplasmic reticulum] <=> cerivastatin-M24 [cytosol]. CRVSM24itr, no gene assigned.
- ATP [cytosol] + H2O [cytosol] + cerivastatin-M24 [cytosol] => ADP [cytosol] + H+ [cytosol] + Pi [cytosol] + cerivastatin-M24 [extracellular]. efflux of cerivastatin-M24 into bile, encoded by ABCG2.
- cerivastatin-M24 [cytosol] <=> cerivastatin-M24 [extracellular]. exit of cerivastatin-M24 into hepatic vein, no gene assigned. PMID 10976657.
- UDP-glucuronate + cerivastatin-M1 => H+ + UDP + cerivastatin-M1-glucuronide in the endoplasmic reticulum. glucuronidation of cerivastatin-M1 (EC 2.4.1.17), encoded by UGT1A1 or UGT1A3. PMID 9172950, 11950779, 15801541.
- H2O + cerivastatin-M1-glucuronide => glucuronate + cerivastatin-M1 in the endoplasmic reticulum. beta-glucuronidase of cerivastatin-M1-glucuronide to M1 form (EC 3.2.1.31), encoded by GUSB. PMID 9172950, 11950779, 15801541.
- SAM + cerivastatin-M1-glucuronide => glucuronate + H+ + SAH + cerivastatin-M22 in the endoplasmic reticulum. spontaneous conversion of glucuronide to cerivastatin-M22 in hepatocytes, no gene assigned. PMID 9172950, 11950779, 15801541.
- cerivastatin-M22 [endoplasmic reticulum] <=> cerivastatin-M22 [cytosol]. CRVSM22itr, no gene assigned.
- H+ + H2O + SAH + cerivastatin-M22 => SAM + cerivastatin-M1 in the cytosol. de-lactonization of cerivastatin-M22 to cerivastatin-M1 in hepatocytes, no gene assigned. PMID 9172950, 11950779, 15801541.
- cerivastatin-M1 [cytosol] <=> cerivastatin-M1 [extracellular]. exit of cerivastatin-M1 into hepatic vein, no gene assigned. PMID 10976657.
- ATP [cytosol] + H2O [cytosol] + cerivastatin-M1 [cytosol] => ADP [cytosol] + H+ [cytosol] + Pi [cytosol] + cerivastatin-M1 [extracellular]. efflux of cerivastatin-M1 into bile, encoded by ABCG2.
- H+ + NADPH + O2 + cerivastatin => H2O + NADP+ + cerivastatin-M23 in the endoplasmic reticulum. hydroxylation of cerivastatin to M23 in hepatocytes (EC 1.14.14.1), encoded by CYP2C8. PMID 12433802, 9172950, 10976657, 20739906, 9804052, 11129127.
- 2 H+ + NADPH + O2 + SAH + cerivastatin-M23 => H2O2 + NADP+ + SAM + cerivastatin-M24 in the endoplasmic reticulum. demethylation of cerivastatin-M23 to M24 in hepatocytes (EC 1.14.14.1, 1.14.13.-), encoded by CYP2C8 or CYP3A4. PMID 10976657, 12433802, 9172950, 10976657, 20739906, 9804052, 11129127.
- UDP-glucuronate + cerivastatin-M23 => H+ + UDP + cerivastatin-M23-glucuronide in the endoplasmic reticulum. glucuronidation of cerivastatin-M23 (EC 2.4.1.17), encoded by UGT1A1 or UGT1A3. PMID 9172950, 11950779, 15801541.
- H2O + cerivastatin-M23-glucuronide => glucuronate + cerivastatin-M23 in the endoplasmic reticulum. beta-glucuronidase of cerivastatin-M23-glucuronide to M23 form (EC 3.2.1.31), encoded by GUSB. PMID 9172950, 11950779, 15801541.
- SAM + cerivastatin-M23-glucuronide => glucuronate + H+ + SAH + cerivastatin-M31 in the endoplasmic reticulum. spontaneous conversion of glucuronide to cerivastatin-M31 in hepatocytes, no gene assigned. PMID 9172950, 11950779, 15801541.
- cerivastatin-M31 [cytosol] <=> cerivastatin-M31 [endoplasmic reticulum]. CRVSM31itr, no gene assigned.
- H2O + atorvastatin-lactone => H+ + atorvastatin-acid in the cytosol. conversion of lactone to acid form of atorvastatin in hepatocytes (EC 3.1.1.2), encoded by PON3. PMID 11038166, 14531725, 11950779.
- H+ [extracellular] + atorvastatin-acid [extracellular] <=> H+ [cytosol] + atorvastatin-acid [cytosol]. uptake of atorvastatin by enterocytes by MCT1, encoded by SLC16A1. PMID 10751037, 14695265, 9639576.
- atorvastatin-acid [extracellular] <=> atorvastatin-acid [cytosol]. passive diffusion of atorvastatin into enterocytes, no gene assigned. PMID 21710988, 14531725.
- ATP [cytosol] + H2O [cytosol] + atorvastatin-acid [cytosol] => ADP [cytosol] + H+ [cytosol] + Pi [cytosol] + atorvastatin-acid [extracellular]. efflux of atorvastatin acid by P-gp from the enterocytes into lumen (EC 3.6.3.44), encoded by ABCB1. PMID 10751037, 15616150.
- ATP + atorvastatin-acid => AMP + PPi + atorvastatin-lactone in the cytosol. lactonization of atorvastatin in hepatocytes, no gene assigned. PMID 11038166, 14531725, 11950779.
- atorvastatin-lactone [extracellular] <=> atorvastatin-lactone [cytosol]. passive diffusion of atorvastatin lactone into hepatocytes, no gene assigned. PMID 21710988, 14531725.
- ATP [cytosol] + H2O [cytosol] + atorvastatin-lactone [cytosol] => ADP [cytosol] + H+ [cytosol] + Pi [cytosol] + atorvastatin-lactone [extracellular]. efflux of atorvastatin lactone by P-gp from the enterocytes into lumen (EC 3.6.3.44), encoded by ABCB1. PMID 15616150.
- atorvastatin-lactone [cytosol] <=> atorvastatin-lactone [endoplasmic reticulum]. ATVLACitr, no gene assigned.
- H+ + NADPH + O2 + atorvastatin-lactone => H2O + NADP+ + 2-hydroxy-atorvastatin-lactone / ortho-hydroxy-atorvastatin lactone in the endoplasmic reticulum. oxidation of atorvastatin lactone to 2-hydroxy-atorvastatin-lactone in hepatocytes (EC 1.14.13.-, 1.14.14.1), encoded by CYP3A5 or CYP3A4. PMID 14531725, 9804052, 12036392, 15998357, 16388406, 18720283.
- UDP-glucuronate + 2-hydroxy-atorvastatin-lactone / ortho-hydroxy-atorvastatin lactone => H+ + UDP + 2-hydroxy-atorvastatin-lactone-glucuronide in the endoplasmic reticulum. glucuronidation of 2-hydroxy-atorvastatin-lactone in hepatocytes (EC 2.4.1.17), encoded by UGT1A3 or UGT1A4. PMID 17470524, 16258024.
- 2-hydroxy-atorvastatin-lactone-glucuronide [endoplasmic reticulum] <=> 2-hydroxy-atorvastatin-lactone-glucuronide [cytosol]. 2HATVLACGLUCitr, no gene assigned.
- ATP [cytosol] + H2O [cytosol] + 2-hydroxy-atorvastatin-lactone-glucuronide [cytosol] => ADP [cytosol] + H+ [cytosol] + Pi [cytosol] + 2-hydroxy-atorvastatin-lactone-glucuronide [extracellular]. efflux of 2-hydroxy-atorvastatin-lactone-glucuronide into bile, encoded by ABCC2 or ABCB1. PMID 17470524, 16258024.

Subsystem: Drug metabolism